One subsystem of Clostridium acetobutylicum ATCC 824 (ModelSEED/ProjectNotebooks), a genome-scale metabolic model of Clostridium acetobutylicum ATCC 824: 10 reactions and 11 genes.
The model file names no subsystems; reactions are grouped by the subsystem or pathway that their identifiers have in BiGG, VMH, KEGG or MetaCyc, so a group may be only a fragment of its pathway.

reaction | equation | compartment | EC | gene rule | PMID
1-(5-Phospho-D-ribosyl)-ATP:pyrophosphate phosphoribosyl-transferase | PRPP + ATP → Phosphoribosyl-ATP + PPi | cytosol | 2.4.2.17 | peg_1101 and peg_1100 | -
Phosphoribosyl-ATP pyrophosphohydrolase | Phosphoribosyl-ATP + H2O → Phosphoribosyl-AMP + PPi | cytosol | 3.6.1.31 | peg_1107 and peg_1108 | -
1-(5-phospho-D-ribosyl)-AMP 1,6-hydrolase | H2O + Phosphoribosyl-AMP ⇌ phosphoribosylformiminoaicar-phosphate | cytosol | 3.5.4.19 | peg_1107 and peg_1108 | -
N-(5'-Phospho-D-ribosylformimino)-5-amino-1- | phosphoribosylformiminoaicar-phosphate ⇌ phosphoribulosylformimino-AICAR-phosphate | cytosol | 5.3.1.16 | peg_1105 | -
Imidazole-glycerol-3-phosphate synthase | phosphoribulosylformimino-AICAR-phosphate + L-Glutamine → AICAR + D-erythro-imidazol-glycerol-phosphate + L-Glutamate + H+ | cytosol | 2.4.2.-, 4.1.3.-, 4.3.2.10 | peg_1106 and peg_1104 | -
5-Amino-2-oxopentanoate:2-oxoglutarate aminotransferase | L-histidinol-phosphate + 2-Oxoglutarate ⇌ imidazole acetol-phosphate + L-Glutamate | cytosol | 2.6.1.9 | peg_3160 | -
D-erythro-1-(Imidazol-4-yl)glycerol 3-phosphate hydro-lyase | D-erythro-imidazol-glycerol-phosphate → imidazole acetol-phosphate + H2O | cytosol | 4.2.1.19 | peg_1103 | -
L-Histidinol-phosphate phosphohydrolase | L-histidinol-phosphate + H2O → Phosphate + H+ + L-Histidinol | cytosol | 3.1.3.15 | peg_2862 | -
L-Histidinol:NAD+ oxidoreductase | L-Histidinol + NAD ⇌ L-Histidinal + H+ + NADH | cytosol | 1.1.1.23 | peg_1102 | -
L-Histidinal:NAD+ oxidoreductase | L-Histidinal + H2O + NAD ⇌ L-Histidine + 2 H+ + NADH | cytosol | 1.1.1.23 | peg_1102 | -

Genes: peg_1105, peg_1101, peg_1100, peg_3160, peg_2862, peg_1102, peg_1107, peg_1108, peg_1103, peg_1106, peg_1104

Subsystem: Histidine metabolism